AGORA2 Cutibacterium acnes HL082PA2: Sulfur metabolism
Organism: Cutibacterium acnes HL082PA2
6 reactions and 9 genes.

1. S-Alkyl-L-cysteine S-oxide alkyl-sulfenate-lyase (ACOASL)
   S-Alkyl-L-cysteine S-oxide ⇌ 2-aminoacrylic acid + Alkyl sulfenate  (cytosol)
   Genes: WP_002521867.1

2. thiol-containing-reductant:hydroperoxide oxidoreductase (H2O2OR)
   2 Aryl thiol + Hydroperoxide ⇌ H2O + alcohol + Oxidized thiol-containing reductant (R-S-S-R)  (cytosol)
   Genes: WP_002522173.1 or WP_002514430.1 or WP_002512661.1

3. 2-mercaptoethanesulfonate,acetoacetate:NADP+ oxidoreductase (MESAAOR)
   Acetoacetate + Coenzyme M + NADP+ ⇌ CO2 + NADPH + 2-(2-Oxopropylthio)ethanesulfonate  (cytosol)
   Genes: WP_002512657.1

4. S-Methyl-3-phospho-1-thio-D-glycerate phosphohydrolase (MPTGPH)
   H2O + S-Methyl-3-phospho-1-thio-D-glycerate ⇌ H+ + S-Methyl-1-thio-D-glycerate + phosphate  (cytosol)
   Genes: HMPREF9619_RS03910

5. Thioredoxin reductase (EC 1.8.1.9) (TRDRr)
   H+ + NADPH + Oxidized thioredoxin ⇌ NADP+ + Reduced thioredoxin  (cytosol)
   Genes: HMPREF9619_RS03965
   MetaNetX MNXR84310

6. Thiosulfate thiol sulfurtransferase (TSULST)
   2 Reduced glutathione + thiosulfate(2-) ⇌ Oxidized glutathione + Hydrogen sulfide + Sulfite  (cytosol)
   Genes: WP_002521384.1 or HMPREF9619_RS08225
   MetaNetX MNXR84885

Genes: WP_002521867.1, WP_002522173.1, WP_002514430.1, WP_002512661.1, WP_002512657.1, HMPREF9619_RS03910, HMPREF9619_RS03965, WP_002521384.1, HMPREF9619_RS08225